Cell wall biosynthesis in Acinetobacter haemolyticus NIPH 261
Subsystem of AGORA2 Acinetobacter haemolyticus NIPH 261, a genome-scale metabolic model of Acinetobacter haemolyticus NIPH 261, version 2.01. It holds 25 reactions and 19 genes.

- CMP + 2 H+ + Plasmenylethanolamine ⇌ 1-Alkenyl-2-acylglycerol + CDP-ethanolamine(1-) in the cytosol. R07384, encoded by g.31235.CDS.531.
- Ethanolamine → Acetaldehyde + Ammonium in the cytosol. Ethanolamine ammonia-lyase (EC 4.3.1.7), encoded by g.31235.CDS.2511 or g.31235.CDS.2267 or g.31235.CDS.1823.
- Ethanolamine + phosphate → (2-Aminoethyl)phosphonate + Hydrogen peroxide in the cytosol. Ethanolamine phosphorylase (EC 4.99.1.-), encoded by g.31235.CDS.1516.
- Acetyl-CoA + D-Glucosamine 1-phosphate → N-Acetyl-D-glucosamine 1-phosphate + CoA + H+ in the cytosol. glucosamine-1-phosphate N-acetyltransferase (EC 2.3.1.157), encoded by 1217986.3.716_5_4.peg.
- ATP + Ammonium + Undecaprenyl-diphospho-N-acetylmuramoyl-(N-acetylglucosamine)-L-alanyl-D-glutamyl-L-lysyl-D-alanyl-D-alanine → ADP + H+ + phosphate + Undecaprenyl-diphospho-N-acetylmuramoyl-(N-acetylglucosamine)-L-alanyl-D-glutaminyl-L-lysyl-D-alanyl-D-alanine in the cytosol. glutamine synthetase (uaaAgld) (EC 6.3.1.2), encoded by g.31235.CDS.2098.
- Glycerol 3-phosphate + fa6coa,Iso-C16:0 CoA Isohexadecanoyl-CoA ⇌ 1-hexadecanoyl-sn-glycerol 3-phosphate + CoA in the cytosol. Hexadecanoyl(palmitoyl)-glycerol-3-phosphate O-acyltransferase, encoded by g.31235.CDS.735.
- D-Glucosamine 1-phosphate ⇌ D-Glucosamine 6-phosphate in the cytosol. phosphoglucosamine mutase (EC 5.4.2.10), encoded by 1217986.3.634_3.peg.
- Glycerol 3-phosphate + Stearoyl-CoA (n-C18:0CoA) → 1-octadecanoyl-sn-glycerol 3-phosphate + CoA in the cytosol. Stearoyl-glycerol-3-phosphate O-acyltransferase, encoded by g.31235.CDS.735.
- Glycerol 3-phosphate + Tetradecanoyl-CoA (n-C14:0CoA) ⇌ 1-tetradecanoyl-sn-glycerol 3-phosphate + CoA in the cytosol. Tetradecanoyl-CoA(myristoyl)-glycerol-3-phosphate O-acyltransferase, encoded by g.31235.CDS.735.
- dTDP-4-dehydro-6-deoxy-alpha-D-glucose(2-) → dTDP-4-dehydro-6-deoxy-L-mannose(2-) in the cytosol. DTDP-4-Dehydrorhamnose 3, 5-Epimerase (EC 5.1.3.13), no gene assigned.
- H+ + NADPH + UDP-N-acetyl-3-O-(1-carboxyvinyl)-D-glucosamine → NADP+ + UDP-N-acetylmuramate in the cytosol. UDP-N-acetylenolpyruvoylglucosamine reductase (EC 1.1.1.158), encoded by g.31235.CDS.2060.
- L-alanine + ATP + UDP-N-acetylmuramate → ADP + H+ + phosphate + UDP-N-acetylmuramoyl-L-alanine in the cytosol. UDP-N-acetylmuramoyl-L-alanine synthetase (EC 6.3.2.8), encoded by g.31235.CDS.209.
- ATP + D-Glutamate + UDP-N-acetylmuramoyl-L-alanine → ADP + H+ + phosphate + UDP-N-acetylmuramoyl-L-alanyl-D-glutamate in the cytosol. UDP-N-acetylmuramoyl-L-alanyl-D-glutamate synthetase (EC 6.3.2.9), encoded by g.31235.CDS.163.
- meso-2,6-Diaminoheptanedioate + ATP + UDP-N-acetylmuramoyl-L-alanyl-D-glutamate → ADP + H+ + phosphate + UDP-N-acetylmuramoyl-L-alanyl-D-gamma-glutamyl-meso-2,6-diaminopimelate in the cytosol. UDP-N-acetylmuramoyl-L-alanyl-D-glutamyl-meso-2,6-diaminopimelate synthetase (EC 6.3.2.13), encoded by g.31235.CDS.109.
- D-Alanyl-D-alanine + ATP + UDP-N-acetylmuramoyl-L-alanyl-D-gamma-glutamyl-meso-2,6-diaminopimelate → ADP + H+ + phosphate + UDP-N-acetylmuramoyl-L-alanyl-D-glutamyl-meso-2,6-diaminopimeloyl-D-alanyl-D-alanine in the cytosol. UDP-N-acetylmuramoyl-L-alanyl-D-glutamyl-meso-2,6-diaminopimeloyl-D-alanyl-D-alanine synthetase (EC 6.3.2.15), encoded by g.31235.CDS.171.
- Undecaprenyl phosphate + UDP-N-acetylmuramoyl-L-alanyl-D-glutamyl-meso-2,6-diaminopimeloyl-D-alanyl-D-alanine → Undecaprenyl-diphospho-N-acetylmuramoyl-L-alanyl-D-glutamyl-meso-2,6-diaminopimeloyl-D-alanyl-D-alanine + UMP in the cytosol. phospho-N-acetylmuramoyl-pentapeptide-transferase (meso-2,6-diaminopimelate) (EC 2.7.8.13), encoded by g.31235.CDS.531.
- UDP-N-acetyl-alpha-D-glucosamine(2-) + Undecaprenyl-diphospho-N-acetylmuramoyl-L-alanyl-D-glutamyl-meso-2,6-diaminopimeloyl-D-alanyl-D-alanine → H+ + Undecaprenyl-diphospho-N-acetylmuramoyl-(N-acetylglucosamine)-L-ala-D-glu-meso-2,6-diaminopimeloyl-D-ala-D-ala + UDP in the cytosol. UDP-N-acetylglucosamine-N-acetylmuramyl-(pentapeptide)pyrophosphoryl-undecaprenol N-acetylglucosamine transferase (EC 2.4.1.227), encoded by g.31235.CDS.124.
- ATP + Ammonium + Undecaprenyl-diphospho-N-acetylmuramoyl-(N-acetylglucosamine)-L-ala-D-glu-meso-2,6-diaminopimeloyl-D-ala-D-ala → ADP + H+ + phosphate + Undecaprenyl-diphospho-N-acetylmuramoyl-(N-acetylglucosamine)-L-alanyl-D-glutaminyl-meso-2,6-diaminopimeloyl-D-alanyl-D-alanine in the cytosol. glutamine synthetase (uaagmda) (EC 6.3.1.2), encoded by g.31235.CDS.2098.
- Peptidoglycan polymer (n-1 subunits) + H+ + Undecaprenyl-diphospho-N-acetylmuramoyl-(N-acetylglucosamine)-L-ala-D-glu-meso-2,6-diaminopimeloyl-D-ala-D-ala → Peptidoglycan polymer (n subunits) + CO2 + Undecaprenyl diphosphate in the cytosol. Peptidoglycan subunit synthesis, encoded by g.31235.CDS.314 or g.31235.CDS.2650.
- H2O + Undecaprenyl diphosphate → H+ + phosphate + Undecaprenyl phosphate in the cytosol. undecaprenyl-diphosphatase (EC 3.6.1.27), encoded by g.31235.CDS.2006.
- UDP-N-acetylmuramoyl-L-alanyl-gamma-D-glutamyl-L-lysyl-D-alanyl-D-alanine + Undecaprenyl phosphate → Undecaprenyl-diphospho-N-acetylmuramoyl-L-alanyl-gamma-D-glutamyl-L-lysyl-D-alanyl-D-alanine + UMP in the cytosol. phospho-N-acetylmuramoyl-pentapeptide-transferase (gamma-glutamate) (EC 2.7.8.13), encoded by g.31235.CDS.531.
- Undecaprenyl-diphospho-N-acetylmuramoyl-L-alanyl-gamma-D-glutamyl-L-lysyl-D-alanyl-D-alanine + UDP-N-acetyl-alpha-D-glucosamine(2-) → H+ + Undecaprenyl-diphospho-N-acetylmuramoyl-(N-acetylglucosamine)-L-alanyl-gamma-D-glutamyl-L-lysyl-D-alanyl-D-alanine + UDP in the cytosol. UDP-N-acetylglucosamine-N-acetylmuramyl-(pentapeptide)pyrophosphoryl-undecaprenol N-acetylglucosamine transferase (EC 2.4.1.227), encoded by g.31235.CDS.124.
- ATP + Ammonium + Undecaprenyl-diphospho-N-acetylmuramoyl-(N-acetylglucosamine)-L-alanyl-gamma-D-glutamyl-L-lysyl-D-alanyl-D-alanine → ADP + H+ + phosphate + Undecaprenyl-diphospho-N-acetylmuramoyl-(N-acetylglucosamine)-L-alanyl-D-isoglutaminyl-L-lysyl-D-alanyl-D-alanine in the cytosol. glutamine synthetase (uaaGgla) (EC 6.3.1.2), encoded by g.31235.CDS.2098.
- Farnesyl diphosphate + 8 Isopentenyl diphosphate → 8 Diphosphate + Undecaprenyl diphosphate in the cytosol. Undecaprenyl diphosphate synthase (EC 2.5.1.31), no gene assigned.
- 2-Octaprenyl-6-methoxy-1,4-benzoquinone + S-Adenosyl-L-methionine → 2-Octaprenyl-3-methyl-6-methoxy-1,4-benzoquinone + S-Adenosyl-L-homocysteine + H+ in the cytosol. URFGTT (EC 2.1.1.-), encoded by 1217986.3.158_13.peg.

Genes: g.31235.CDS.531, g.31235.CDS.2511, g.31235.CDS.2267, g.31235.CDS.1823, g.31235.CDS.1516, 1217986.3.716_5_4.peg, g.31235.CDS.2098, g.31235.CDS.735, g.31235.CDS.314, g.31235.CDS.2650, 1217986.3.634_3.peg, g.31235.CDS.109, g.31235.CDS.124, g.31235.CDS.163, g.31235.CDS.209, g.31235.CDS.2060, g.31235.CDS.2006, g.31235.CDS.171, 1217986.3.158_13.peg